Other Amino Acid Metabolism in an organism or community that the file does not name
Subsystem of 1174 (emmaatlls/git_repository_emma), a genome-scale metabolic model of an organism or community that the file does not name. It holds 5 reactions and 7 genes.
The model file names no subsystems; reactions are grouped by the subsystem or pathway that their identifiers have in BiGG, VMH, KEGG or MetaCyc, so a group may be only a fragment of its pathway.

1. 4 acetamidobutyrate deacetylase (AABTN), EC 3.5.1.63
   4 Acetamidobutanoate + H2O → 4-Aminobutanoate + Acetate  (cytosol)

2. Amidase (AMID4), EC 3.5.1.4
   Acetamide + H2O → Acetate + Ammonium  (cytosol)
   Genes: CMLODL_03450 or CMLODL_05484

3. Choline dehydrogenase (CHOLD), EC 1.1.1.1
   Choline + NAD+ → Betaine aldehyde + H+ + NADH  (cytosol)
   Genes: CMLODL_00816 or CMLODL_05438 or CMLODL_05523 or CMLODL_05544

4. G glutamyltransferase (GTMLT), EC 2.3.2.2
   L-Alanine + Reduced glutathione → Cys Gly + 5 L Glutamyl L alanine  (cytosol)
   Genes: CMLODL_01941

5. NH4OH dissociation (NH4OHDs)
   H+ + Ammonium hydroxide ⇌ H2O + Ammonium  (cytosol)